AGORA2 Escherichia coli KTE100: Glycolysis/gluconeogenesis
Organism: Escherichia coli KTE100
38 reactions and 67 genes.

1. 6-phospho-beta-glucosidase, EC 3.2.1.86
   Water + Salicin 6-phosphate => 2-(Hydroxymethyl)phenol + D-Glucose 6-phosphate  (cytosol)
   Genes: A1WK_RS01105 or A1WK_RS05505 or WP_001389468.1 or WP_000110363.1 or WP_000078755.1 or WP_000643227.1

2. alpha-D-Glucose 6-phosphate ketol-isomerase, EC 5.3.1.9
   D-Glucose 6-phosphate <=> beta-D-glucose 6-phosphate  (cytosol)
   Genes: A1WK_RS23205 or WP_000789986.1

3. beta-D-Glucose 6-phosphate ketol-isomerase, EC 5.3.1.9
   beta-D-glucose 6-phosphate <=> D-Fructose 6-phosphate  (cytosol)
   Genes: A1WK_RS23205 or WP_000789986.1

4. Phosphofructokinase, EC 2.7.1.11
   ATP + D-Fructose 6-phosphate => ADP + D-Fructose 1,6-bisphosphate + proton  (cytosol)
   Genes: 1182699.3.112_22.peg or 1182699.3.2637_23.peg

5. Fructose-Bisphosphate Aldolase, EC 4.1.2.13
   D-Fructose 1,6-bisphosphate <=> Dihydroxyacetone phosphate + Glyceraldehyde 3-phosphate  (cytosol)
   Genes: 1182699.3.3131_4.peg or 1182699.3.4033_5.peg

6. Triose-Phosphate Isomerase, EC 5.3.1.1
   Dihydroxyacetone phosphate <=> Glyceraldehyde 3-phosphate  (cytosol)
   Genes: 1182699.3.115_45.peg

7. Glyceraldehyde-3-Phosphate Dehydrogenase, EC 1.2.1.12, 1.2.1.59
   Glyceraldehyde 3-phosphate + Nicotinamide adenine dinucleotide + hydrogenphosphate <=> 3-Phospho-D-glyceroyl phosphate + proton + Nicotinamide adenine dinucleotide - reduced  (cytosol)
   Genes: 1182699.3.2300_11.peg

8. Acylphosphatase, EC 3.6.1.7
   3-Phospho-D-glyceroyl phosphate + Water => 3-Phospho-D-glycerate + proton + hydrogenphosphate  (cytosol)
   Genes: A1WK_RS15820

9. Phosphoglycerate Kinase, EC 2.7.2.3
   3-Phospho-D-glycerate + ATP <=> 3-Phospho-D-glyceroyl phosphate + ADP  (cytosol)
   Genes: 1182699.3.4034_30.peg

10. Diphosphoglyceromutase, EC 5.4.2.4
   3-Phospho-D-glyceroyl phosphate <=> 2,3-bisphosphonato-D-glycerate(5-) + proton  (cytosol)
   Genes: A1WK_RS10040 or A1WK_RS10115

11. Phosphoglycerate Mutase, EC 5.4.2.1, 5.4.2.11, 5.4.2.12
   D-Glycerate 2-phosphate <=> 3-Phospho-D-glycerate  (cytosol)
   Genes: 1182699.3.1496_33.peg or 1182699.3.4829_34.peg or 1182699.3.664_33.peg

12. Fructose-Bisphosphatase, EC 3.1.3.11
   D-Fructose 1,6-bisphosphate + Water => D-Fructose 6-phosphate + hydrogenphosphate  (cytosol)
   Genes: 1182699.3.121_10.peg or 1182699.3.4038_10.peg or 1182699.3.536_8.peg

13. Glucose-6-Phosphate Isomerase, EC 5.3.1.9
   D-Glucose 6-phosphate <=> D-Fructose 6-phosphate  (cytosol)
   Genes: 1182699.3.217_27.peg

14. phosphoglucomutase, EC 5.4.2.2
   beta D-Glucose 1-phosphate <=> beta-D-glucose 6-phosphate  (cytosol)
   Genes: (WP_000775785.1 or A1WK_RS13900) or (A1WK_RS13900 or WP_000775785.1)

15. Phosphoglucomutase, EC 5.4.2.2, 5.4.2.5, 5.4.2.8
   D-Glucose 1-phosphate <=> D-Glucose 6-phosphate  (cytosol)
   Genes: (WP_001295675.1 or A1WK_RS17500) or (A1WK_RS13900 or WP_000775785.1)

16. Salicin 6 phosphate glucohydrolase, EC 3.2.1.86
   Water + Salicin 6-phosphate => 2-(Hydroxymethyl)phenol + beta-D-glucose 6-phosphate  (cytosol)
   Genes: A1WK_RS06430 or (WP_000643227.1 or WP_000078755.1 or WP_001389468.1 or A1WK_RS05505 or WP_000110363.1 or A1WK_RS01105) or (WP_000110363.1 or WP_001389468.1 or A1WK_RS05505 or A1WK_RS01105 or WP_000643227.1 or WP_000078755.1)

17. Arbutin 6-phosphate glucohydrolase, EC 3.2.1.86
   Arbutin 6-phosphate + Water => D-Glucose 6-phosphate + Hydroquinone  (cytosol)
   Genes: WP_000078755.1 or WP_000643227.1 or A1WK_RS01105 or WP_001389468.1 or WP_000110363.1 or A1WK_RS05505

18. Arbutin 6-phosphate glucohydrolase, EC 3.2.1.86
   Arbutin 6-phosphate + Water => beta-D-glucose 6-phosphate + Hydroquinone  (cytosol)
   Genes: A1WK_RS06430 or (WP_000643227.1 or WP_000078755.1 or A1WK_RS01105 or A1WK_RS05505 or WP_001389468.1 or WP_000110363.1) or (A1WK_RS01105 or A1WK_RS05505 or WP_001389468.1 or WP_000110363.1 or WP_000643227.1 or WP_000078755.1)

19. alpha-D-Hexose 1-phosphate 1,6-phosphomutase
   alpha-D-Hexose 1-phosphate <=> alpha-D-Hexose 6-phosphate  (cytosol)
   Genes: A1WK_RS13900 or WP_000775785.1

20. alcohol dehydrogenase (ethanol), EC 1.1.1.1, 1.1.1.71
   Ethanol + Nicotinamide adenine dinucleotide <=> Acetaldehyde + proton + Nicotinamide adenine dinucleotide - reduced  (cytosol)
   Genes: (WP_001058802.1 or A1WK_RS01780 or A1WK_RS13250 or A1WK_RS22540 or A1WK_RS14570 or A1WK_RS21530 or WP_000645212.1 or A1WK_RS19045) or (A1WK_RS22540 or A1WK_RS01780 or WP_001058802.1 or A1WK_RS13250 or A1WK_RS21530 or A1WK_RS14570 or A1WK_RS19045 or WP_000645212.1)

21. Aldehyde Dehydrogenase (Acetaldehyde, NAD), EC 1.2.1.3, 1.2.1.5
   Acetaldehyde + Water + Nicotinamide adenine dinucleotide => Acetate + 2 proton + Nicotinamide adenine dinucleotide - reduced  (cytosol)
   Genes: WP_000183978.1 or WP_000115945.1 or WP_000153502.1 or WP_001075711.1

22. Acetyl Coenzyme A Synthetase, EC 6.2.1.1
   Acetate + ATP + Coenzyme A => Acetyl-CoA + AMP + Diphosphate  (cytosol)
   Genes: A1WK_RS22980 or WP_000078239.1

23. pyruvate dehydrogenase (dihydrolipoamide) reversible, EC 2.3.1.12
   S-Acetyldihydrolipoamide + Coenzyme A <=> Acetyl-CoA + dihydrolipoamide  (cytosol)
   Genes: A1WK_RS20550

24. pyruvate dehydrogenase (dihydrolipoamide dehydrogenase), EC 1.8.1.4
   dihydrolipoamide + Nicotinamide adenine dinucleotide => proton + lipoamide + Nicotinamide adenine dinucleotide - reduced  (cytosol)
   Genes: A1WK_RS20545 or A1WK_RS20545

25. aldehyde dehydrogenase D glyceraldehyde NAD
   D-Glyceraldehyde + Water + Nicotinamide adenine dinucleotide => D-glycerate + 2 proton + Nicotinamide adenine dinucleotide - reduced  (cytosol)
   Genes: WP_000183978.1 or WP_000115945.1 or WP_000153502.1 or WP_001075711.1

26. 6-phospho-beta-glucosidase, EC 3.2.1.86
   6-Phospho-beta-D-glucosyl-(1,4)-D-glucose + Water => D-Glucose 6-phosphate + D-glucose  (cytosol)
   Genes: (WP_001389468.1 or A1WK_RS05505 or WP_000110363.1 or A1WK_RS01105 or WP_000643227.1 or WP_000078755.1) or (A1WK_RS01105 or A1WK_RS05505 or WP_001389468.1 or WP_000110363.1 or WP_000643227.1 or WP_000078755.1)

27. aldose 1-epimerase (glucose), reversible, EC 5.1.3.3
   beta D-glucose <=> D-glucose  (cytosol)
   Genes: (WP_001295268.1 or A1WK_RS17200) or A1WK_RS17185

28. Hexokinase (D-Glucose:ATP), EC 2.7.1.1, 2.7.1.2
   ATP + D-glucose => ADP + D-Glucose 6-phosphate + proton  (cytosol)
   Genes: WP_000170346.1 or A1WK_RS08265

29. Enolase, EC 4.2.1.11
   D-Glycerate 2-phosphate <=> Water + Phosphoenolpyruvate  (cytosol)
   Genes: 1182699.3.3880_3.peg

30. Pyruvate Kinase, EC 2.7.1.40
   ADP + proton + Phosphoenolpyruvate => ATP + Pyruvate  (cytosol)
   Genes: 1182699.3.2588_36.peg or 1182699.3.2780_36.peg

31. L-Lactate Dehydrogenase, EC 1.1.1.27
   L-lactate + Nicotinamide adenine dinucleotide <=> proton + Nicotinamide adenine dinucleotide - reduced + Pyruvate  (cytosol)
   Genes: A1WK_RS01680 or A1WK_RS01680

32. phosphoenolpyruvate synthase, EC 2.7.9.2
   ATP + Water + Pyruvate => AMP + 2 proton + Phosphoenolpyruvate + hydrogenphosphate  (cytosol)
   Genes: A1WK_RS12050 or WP_000069375.1

33. fructose-1-phosphate kinase, EC 2.7.1.56
   ATP + D-Fructose 1-phosphate => ADP + D-Fructose 1,6-bisphosphate + proton  (cytosol)
   Genes: (unknown gene and (WP_000091263.1 or A1WK_RS09270)) or (WP_000053437.1 or A1WK_RS17195)

34. Glucose-1-phosphatase, irreversible
   D-Glucose 1-phosphate + Water => D-glucose + hydrogenphosphate  (cytosol)
   Genes: A1WK_RS15700

35. glucose-1-phosphate adenylyltransferase, EC 2.7.7.27
   ATP + D-Glucose 1-phosphate + proton => ADP alpha-D-glucoside(2-) + Diphosphate  (cytosol)
   Genes: unknown gene and (A1WK_RS02715 or WP_016243859.1)

36. ATPD-glucose 6-phosphotransferase, EC 2.7.1.1
   ATP + beta D-glucose => ADP + beta-D-glucose 6-phosphate + proton  (cytosol)
   Genes: A1WK_RS08265 or WP_000170346.1

37. 3-Phospho-D-erythronate hydro-lyase
   3-Phospho-D-erythronate <=> Water + Phosphoenol-4-deoxy-3-tetrulosonate  (cytosol)
   Genes: A1WK_RS08800 or WP_001255632.1

38. Phosphofructokinase, EC 2.7.1.11
   ATP + D-Tagatose 6-phosphate => ADP + proton + D-Tagatose 1,6-biphosphate  (cytosol)
   Genes: ((WP_000091263.1 or A1WK_RS09270) and unknown gene) or A1WK_RS23745 or (WP_000053437.1 or A1WK_RS17195)